One subsystem of Lactobacillus paracasei strain DSM 20207 (Tjmoutinho/Lactobacillus), a genome-scale metabolic model of Lacticaseibacillus paracasei: 8 reactions and 5 genes.
The model file names no subsystems; reactions are grouped by the subsystem or pathway that their identifiers have in BiGG, VMH, KEGG or MetaCyc, so a group may be only a fragment of its pathway.

1. D-erythrose 4-phosphate:NAD+ oxidoreductase, EC 1.2.1.72
   H2O + NAD + D-Erythrose4-phosphate → NADH + 2 H+ + 4-Phosphoerythronate  (cytosol)
   Genes: 1597_._16_._peg_._1041

2. NAD-dependent threonine 4-phosphate dehydrogenase, EC 1.1.1.262
   NAD + 4-(Phosphonooxy)-threonine ⇌ NADH + H+ + 2-Amino-3-oxo-4-phosphonooxybutyrate  (cytosol)
   Genes: 1597_._16_._peg_._1940 or 1597_._16_._peg_._1940

3. rxn05116
   H+ + 2-Amino-3-oxo-4-phosphonooxybutyrate → CO2 + 3-Amino-2-oxopropyl phosphate  (cytosol)
   Genes: 1597_._16_._peg_._1940

4. ATP:pyridoxal 5'-phosphotransferase, EC 2.7.1.35
   ATP + Pyridoxal ⇌ ADP + Pyridoxal phosphate + H+  (cytosol)
   Genes: 1597_._16_._peg_._1722 or 1597_._16_._peg_._1384

5. O-Phospho-4-hydroxy-L-threonine phospho-lyase (adding water), EC 4.2.3.1
   H2O + 4-(Phosphonooxy)-threonine → Phosphate + 4-Hydroxy-L-threonine  (cytosol)
   Genes: 1597_._16_._peg_._1385

6. ATP:pyridoxine 5'-phosphotransferase, EC 2.7.1.-, 2.7.1.35
   ATP + Pyridoxol ⇌ ADP + H+ + Pyridoxine phosphate  (cytosol)
   Genes: 1597_._16_._peg_._1722 or 1597_._16_._peg_._1384

7. ATP:pyridoxal 5'-phosphotransferase, EC 2.7.1.35
   ATP + PM ⇌ ADP + H+ + Pyridoxamine phosphate  (cytosol)
   Genes: 1597_._16_._peg_._1722 or 1597_._16_._peg_._1384

8. Pyridoxal 5-phosphate synthase
   L-Glutamine + Glyceraldehyde3-phosphate + D-Ribulose5-phosphate → 3 H2O + Phosphate + Pyridoxal phosphate + L-Glutamate + H+  (cytosol)

Genes: 1597_._16_._peg_._1041, 1597_._16_._peg_._1940, 1597_._16_._peg_._1722, 1597_._16_._peg_._1384, 1597_._16_._peg_._1385

Subsystem: Vitamin B6 metabolism